Pathway: Metabolic pathways - Iocasia frigidifontis (part 1 of 6)
KEGG pathway ifn01100
Organism: Iocasia frigidifontis (Prokaryotes > Bacteria > Clostridia > Iocasia)
The steps and any description are KEGG's general ones. This genome's genes are matched to them by orthology.
Class: Pathway map

## Fatty acid biosynthesis, elongation (module M00083, complete in this genome)
(1) Acetyl-[acyl-carrier protein] + Malonyl-[acyl-carrier protein] <=> Acetoacetyl-[acp]. Acetyl-[acyl-carrier protein] + Malonyl-[acyl-carrier protein] <=> Acetoacetyl-[acp] + CO2 + Acyl-carrier protein (R04355, EC 2.3.1.179). Catalysed by 3-oxoacyl-[acyl-carrier-protein] synthase II: fabF (GM661_09620).
(2) Acetoacetyl-[acp] <=> (3R)-3-Hydroxybutanoyl-[acyl-carrier protein]. (3R)-3-Hydroxybutanoyl-[acyl-carrier protein] + NADP+ <=> Acetoacetyl-[acp] + NADPH + H+ (R04533, EC 1.1.1.100). Catalysed by 3-oxoacyl-[acyl-carrier protein] reductase: fabG (GM661_07700), fabG (GM661_09610), GM661_16610, GM661_17330.
(3) (3R)-3-Hydroxybutanoyl-[acyl-carrier protein] <=> But-2-enoyl-[acyl-carrier protein]. (3R)-3-Hydroxybutanoyl-[acyl-carrier protein] <=> But-2-enoyl-[acyl-carrier protein] + H2O (R04428, EC 4.2.1.59). Catalysed by 3-hydroxyacyl-[acyl-carrier-protein] dehydratase: fabZ (GM661_02340).
(4) But-2-enoyl-[acyl-carrier protein] <=> Butyryl-[acp]. Butyryl-[acp] + NAD+ <=> But-2-enoyl-[acyl-carrier protein] + NADH + H+ (R04429, EC 1.3.1.9). Catalysed by enoyl-[acyl-carrier protein] reductase II: fabK (GM661_09600).
(5) Butyryl-[acp] + Malonyl-[acyl-carrier protein] <=> 3-Oxohexanoyl-[acp]. Butyryl-[acp] + Malonyl-[acyl-carrier protein] <=> 3-Oxohexanoyl-[acp] + CO2 + Acyl-carrier protein (R04952, EC 2.3.1.179). Catalysed by 3-oxoacyl-[acyl-carrier-protein] synthase II: fabF.
(6) 3-Oxohexanoyl-[acp] <=> (3R)-3-Hydroxyhexanoyl-[acyl-carrier protein]. (3R)-3-Hydroxyhexanoyl-[acyl-carrier protein] + NADP+ <=> 3-Oxohexanoyl-[acp] + NADPH + H+ (R04953, EC 1.1.1.100). Catalysed by 3-oxoacyl-[acyl-carrier protein] reductase: fabG, GM661_16610, GM661_17330.
(7) (3R)-3-Hydroxyhexanoyl-[acyl-carrier protein] <=> trans-Hex-2-enoyl-[acp]. (3R)-3-Hydroxyhexanoyl-[acyl-carrier protein] <=> trans-Hex-2-enoyl-[acp] + H2O (R04954, EC 4.2.1.59). Catalysed by 3-hydroxyacyl-[acyl-carrier-protein] dehydratase: fabZ.
(8) trans-Hex-2-enoyl-[acp] <=> Hexanoyl-[acp]. Hexanoyl-[acp] + NAD+ <=> trans-Hex-2-enoyl-[acp] + NADH + H+ (R04955, EC 1.3.1.9). Catalysed by enoyl-[acyl-carrier protein] reductase II: fabK.
(9) Hexanoyl-[acp] + Malonyl-[acyl-carrier protein] <=> 3-Oxooctanoyl-[acp]. Hexanoyl-[acp] + Malonyl-[acyl-carrier protein] <=> 3-Oxooctanoyl-[acp] + CO2 + Acyl-carrier protein (R04957, EC 2.3.1.179). Catalysed by 3-oxoacyl-[acyl-carrier-protein] synthase II: fabF.
(10) 3-Oxooctanoyl-[acp] <=> (3R)-3-Hydroxyoctanoyl-[acyl-carrier protein]. (3R)-3-Hydroxyoctanoyl-[acyl-carrier protein] + NADP+ <=> 3-Oxooctanoyl-[acp] + NADPH + H+ (R04536, EC 1.1.1.100). Catalysed by 3-oxoacyl-[acyl-carrier protein] reductase: fabG, GM661_16610, GM661_17330.
(11) (3R)-3-Hydroxyoctanoyl-[acyl-carrier protein] <=> trans-Oct-2-enoyl-[acp]. (3R)-3-Hydroxyoctanoyl-[acyl-carrier protein] <=> trans-Oct-2-enoyl-[acp] + H2O (R04537, EC 4.2.1.59). Catalysed by 3-hydroxyacyl-[acyl-carrier-protein] dehydratase: fabZ.
(12) trans-Oct-2-enoyl-[acp] <=> Octanoyl-[acp]. Octanoyl-[acp] + NAD+ <=> trans-Oct-2-enoyl-[acp] + NADH + H+ (R04958, EC 1.3.1.9). Catalysed by enoyl-[acyl-carrier protein] reductase II: fabK.
(13) Octanoyl-[acp] + Malonyl-[acyl-carrier protein] <=> 3-Oxodecanoyl-[acp]. Octanoyl-[acp] + Malonyl-[acyl-carrier protein] <=> 3-Oxodecanoyl-[acp] + CO2 + Acyl-carrier protein (R04960, EC 2.3.1.179). Catalysed by 3-oxoacyl-[acyl-carrier-protein] synthase II: fabF.
(14) 3-Oxodecanoyl-[acp] <=> (3R)-3-Hydroxydecanoyl-[acyl-carrier protein]. (3R)-3-Hydroxydecanoyl-[acyl-carrier protein] + NADP+ <=> 3-Oxodecanoyl-[acp] + NADPH (R04534, EC 1.1.1.100). Catalysed by 3-oxoacyl-[acyl-carrier protein] reductase: fabG, GM661_16610, GM661_17330.
(15) (3R)-3-Hydroxydecanoyl-[acyl-carrier protein] <=> trans-Dec-2-enoyl-[acp]. (3R)-3-Hydroxydecanoyl-[acyl-carrier protein] <=> trans-Dec-2-enoyl-[acp] + H2O (R04535, EC 4.2.1.59). Catalysed by 3-hydroxyacyl-[acyl-carrier-protein] dehydratase: fabZ.
(16) trans-Dec-2-enoyl-[acp] <=> Decanoyl-[acp]. Decanoyl-[acp] + NAD+ <=> trans-Dec-2-enoyl-[acp] + NADH + H+ (R04961, EC 1.3.1.9). Catalysed by enoyl-[acyl-carrier protein] reductase II: fabK.
(17) Decanoyl-[acp] + Malonyl-[acyl-carrier protein] <=> 3-Oxododecanoyl-[acp]. Decanoyl-[acp] + Malonyl-[acyl-carrier protein] <=> 3-Oxododecanoyl-[acp] + CO2 + Acyl-carrier protein (R04963, EC 2.3.1.179). Catalysed by 3-oxoacyl-[acyl-carrier-protein] synthase II: fabF.
(18) 3-Oxododecanoyl-[acp] <=> (3R)-3-Hydroxydodecanoyl-[acyl-carrier protein]. (3R)-3-Hydroxydodecanoyl-[acyl-carrier protein] + NADP+ <=> 3-Oxododecanoyl-[acp] + NADPH + H+ (R04964, EC 1.1.1.100). Catalysed by 3-oxoacyl-[acyl-carrier protein] reductase: fabG, GM661_16610, GM661_17330.
(19) (3R)-3-Hydroxydodecanoyl-[acyl-carrier protein] <=> trans-Dodec-2-enoyl-[acp]. (3R)-3-Hydroxydodecanoyl-[acyl-carrier protein] <=> trans-Dodec-2-enoyl-[acp] + H2O (R04965, EC 4.2.1.59). Catalysed by 3-hydroxyacyl-[acyl-carrier-protein] dehydratase: fabZ.
(20) trans-Dodec-2-enoyl-[acp] <=> Dodecanoyl-[acyl-carrier protein]. Dodecanoyl-[acyl-carrier protein] + NAD+ <=> trans-Dodec-2-enoyl-[acp] + NADH + H+ (R04724, EC 1.3.1.9). Catalysed by enoyl-[acyl-carrier protein] reductase II: fabK.
(21) Dodecanoyl-[acyl-carrier protein] + Malonyl-[acyl-carrier protein] <=> 3-Oxotetradecanoyl-[acp]. Dodecanoyl-[acyl-carrier protein] + Malonyl-[acyl-carrier protein] <=> 3-Oxotetradecanoyl-[acp] + CO2 + Acyl-carrier protein (R04726, EC 2.3.1.179). Catalysed by 3-oxoacyl-[acyl-carrier-protein] synthase II: fabF.
(22) 3-Oxotetradecanoyl-[acp] <=> (3R)-3-Hydroxytetradecanoyl-[acyl-carrier protein]. (3R)-3-Hydroxytetradecanoyl-[acyl-carrier protein] + NADP+ <=> 3-Oxotetradecanoyl-[acp] + NADPH + H+ (R04566, EC 1.1.1.100). Catalysed by 3-oxoacyl-[acyl-carrier protein] reductase: fabG, GM661_16610, GM661_17330.
(23) (3R)-3-Hydroxytetradecanoyl-[acyl-carrier protein] <=> trans-Tetradec-2-enoyl-[acp]. (3R)-3-Hydroxytetradecanoyl-[acyl-carrier protein] <=> trans-Tetradec-2-enoyl-[acp] + H2O (R04568, EC 4.2.1.59). Catalysed by 3-hydroxyacyl-[acyl-carrier-protein] dehydratase: fabZ.
(24) trans-Tetradec-2-enoyl-[acp] <=> Tetradecanoyl-[acp]. Tetradecanoyl-[acp] + NAD+ <=> trans-Tetradec-2-enoyl-[acp] + NADH + H+ (R04966, EC 1.3.1.9). Catalysed by enoyl-[acyl-carrier protein] reductase II: fabK.
(25) Tetradecanoyl-[acp] + Malonyl-[acyl-carrier protein] <=> 3-Oxohexadecanoyl-[acp]. Tetradecanoyl-[acp] + Malonyl-[acyl-carrier protein] <=> 3-Oxohexadecanoyl-[acp] + CO2 + Acyl-carrier protein (R04968, EC 2.3.1.179). Catalysed by 3-oxoacyl-[acyl-carrier-protein] synthase II: fabF.
(26) 3-Oxohexadecanoyl-[acp] <=> (3R)-3-Hydroxypalmitoyl-[acyl-carrier protein]. (3R)-3-Hydroxypalmitoyl-[acyl-carrier protein] + NADP+ <=> 3-Oxohexadecanoyl-[acp] + NADPH + H+ (R04543, EC 1.1.1.100). Catalysed by 3-oxoacyl-[acyl-carrier protein] reductase: fabG, GM661_16610, GM661_17330.
(27) (3R)-3-Hydroxypalmitoyl-[acyl-carrier protein] <=> trans-Hexadec-2-enoyl-[acp]. (3R)-3-Hydroxypalmitoyl-[acyl-carrier protein] <=> trans-Hexadec-2-enoyl-[acp] + H2O (R04544, EC 4.2.1.59). Catalysed by 3-hydroxyacyl-[acyl-carrier-protein] dehydratase: fabZ.
(28) trans-Hexadec-2-enoyl-[acp] <=> Hexadecanoyl-[acp]. Hexadecanoyl-[acp] + NAD+ <=> trans-Hexadec-2-enoyl-[acp] + NADH + H+ (R04969, EC 1.3.1.9). Catalysed by enoyl-[acyl-carrier protein] reductase II: fabK.

## Tetrahydrofolate biosynthesis, GTP => THF (module M00126, complete in this genome)
(1) GTP <=> Formamidopyrimidine nucleoside triphosphate. GTP + H2O <=> Formamidopyrimidine nucleoside triphosphate (R00428, EC 3.5.4.16). Catalysed by GTP cyclohydrolase IA: folE (GM661_06900).
(2) Formamidopyrimidine nucleoside triphosphate <=> 2,5-Diaminopyrimidine nucleoside triphosphate. Formamidopyrimidine nucleoside triphosphate + H2O <=> 2,5-Diaminopyrimidine nucleoside triphosphate + Formate (R05046, EC 3.5.4.16). Catalysed by GTP cyclohydrolase IA: folE.
(3) 2,5-Diaminopyrimidine nucleoside triphosphate <=> 2,5-Diamino-6-(5'-triphosphoryl-3',4'-trihydroxy-2'-oxopentyl)-amino-4-oxopyrimidine (R05048, EC 3.5.4.16). Catalysed by GTP cyclohydrolase IA: folE.
(4) 2,5-Diamino-6-(5'-triphosphoryl-3',4'-trihydroxy-2'-oxopentyl)-amino-4-oxopyrimidine <=> 7,8-Dihydroneopterin 3'-triphosphate. 7,8-Dihydroneopterin 3'-triphosphate + H2O <=> 2,5-Diamino-6-(5'-triphosphoryl-3',4'-trihydroxy-2'-oxopentyl)-amino-4-oxopyrimidine (R04639, EC 3.5.4.16). Catalysed by GTP cyclohydrolase IA: folE.
(5) 7,8-Dihydroneopterin 3'-triphosphate <=> Dihydroneopterin phosphate. Reaction R04638. No gene is listed for this step.
(6) Dihydroneopterin phosphate <=> 7,8-Dihydroneopterin. Reaction R04621. No gene is listed for this step.
  Alternative to steps 5-6: 7,8-Dihydroneopterin 3'-triphosphate <=> 7,8-Dihydroneopterin. 7,8-Dihydroneopterin 3'-triphosphate + 3 H2O <=> 7,8-Dihydroneopterin + 3 Orthophosphate (R04620, EC 3.1.3.1). Catalysed by alkaline phosphatase: GM661_16730.
(7) 7,8-Dihydroneopterin <=> 6-(Hydroxymethyl)-7,8-dihydropterin. 7,8-Dihydroneopterin <=> Glycolaldehyde + 6-(Hydroxymethyl)-7,8-dihydropterin (R03504, EC 4.1.2.25). Catalysed by 7,8-dihydroneopterin aldolase/epimerase/oxygenase: folB (GM661_06910).
(8) 6-(Hydroxymethyl)-7,8-dihydropterin <=> 6-Hydroxymethyl-7,8-dihydropterin diphosphate. ATP + 6-(Hydroxymethyl)-7,8-dihydropterin <=> AMP + 6-Hydroxymethyl-7,8-dihydropterin diphosphate (R03503, EC 2.7.6.3). Catalysed by 2-amino-4-hydroxy-6-hydroxymethyldihydropteridine diphosphokinase: folK (GM661_06915).
(9) From the product of step 7: 6-(Hydroxymethyl)-7,8-dihydropterin <=> Dihydropteroate. 6-(Hydroxymethyl)-7,8-dihydropterin + 4-Aminobenzoate <=> Dihydropteroate + H2O (R03066, EC 2.5.1.15). Catalysed by dihydropteroate synthase: folP (GM661_06905).
(10) From the product of step 8: 6-Hydroxymethyl-7,8-dihydropterin diphosphate <=> Dihydropteroate. 6-Hydroxymethyl-7,8-dihydropterin diphosphate + 4-Aminobenzoate <=> Diphosphate + Dihydropteroate (R03067, EC 2.5.1.15). Catalysed by dihydropteroate synthase: folP.
(11) Dihydropteroate <=> Dihydrofolate. ATP + Dihydropteroate + L-Glutamate <=> ADP + Orthophosphate + Dihydrofolate (R02237, EC 6.3.2.12, 6.3.2.17). Catalysed by dihydrofolate synthase / folylpolyglutamate synthase: GM661_04245.
(12) Dihydrofolate <=> Tetrahydrofolate. Tetrahydrofolate + NAD+ <=> Dihydrofolate + NADH + H+ (R00936, EC 1.5.1.3). Catalysed by dihydrofolate reductase: GM661_06920. Alternatively: Tetrahydrofolate + NADP+ <=> Dihydrofolate + NADPH + H+ (R00939, EC 1.5.1.3). Catalysed by dihydrofolate reductase: GM661_06920.

## Valine/isoleucine biosynthesis, pyruvate => valine / 2-oxobutanoate => isoleucine (module M00019, complete in this genome)
(1) Pyruvate <=> (S)-2-Acetolactate. (S)-2-Acetolactate + CO2 <=> 2 Pyruvate (R00226, EC 2.2.1.6). Catalysed by acetolactate synthase I/II/III large subunit: ilvB (GM661_01195), ilvB (GM661_16260); acetolactate synthase I/III small subunit: ilvN (GM661_16255).
(2) (S)-2-Acetolactate <=> 3-Hydroxy-3-methyl-2-oxobutanoic acid (R05071, EC 1.1.1.86). Catalysed by ketol-acid reductoisomerase: ilvC (GM661_16250).
(3) 3-Hydroxy-3-methyl-2-oxobutanoic acid => (R)-2,3-Dihydroxy-3-methylbutanoate. (R)-2,3-Dihydroxy-3-methylbutanoate + NADP+ <=> 3-Hydroxy-3-methyl-2-oxobutanoic acid + NADPH + H+ (R04440, EC 1.1.1.86). Catalysed by ketol-acid reductoisomerase: ilvC.
  Alternative to steps 2-3: (S)-2-Acetolactate => (R)-2,3-Dihydroxy-3-methylbutanoate. (R)-2,3-Dihydroxy-3-methylbutanoate + NADP+ <=> (S)-2-Acetolactate + NADPH + H+ (R04439, EC 1.1.1.86). Catalysed by ketol-acid reductoisomerase: ilvC.
(4) (R)-2,3-Dihydroxy-3-methylbutanoate <=> 3-Methyl-2-oxobutanoic acid. (R)-2,3-Dihydroxy-3-methylbutanoate <=> 3-Methyl-2-oxobutanoic acid + H2O (R04441, EC 4.2.1.9). Catalysed by dihydroxy-acid dehydratase: ilvD (GM661_04860).
(5) 3-Methyl-2-oxobutanoic acid <=> L-Valine. L-Valine + 2-Oxoglutarate <=> 3-Methyl-2-oxobutanoic acid + L-Glutamate (R01214, EC 2.6.1.42). Catalysed by branched-chain amino acid aminotransferase: GM661_11040.
(6) New starting compound: 2-Oxobutanoate <=> (S)-2-Aceto-2-hydroxybutanoate. Pyruvate + 2-Oxobutanoate <=> (S)-2-Aceto-2-hydroxybutanoate + CO2 (R08648, EC 2.2.1.6). Catalysed by acetolactate synthase I/II/III large subunit: ilvB; acetolactate synthase I/III small subunit: ilvN.
(7) (S)-2-Aceto-2-hydroxybutanoate <=> (R)-3-Hydroxy-3-methyl-2-oxopentanoate (R05069, EC 1.1.1.86). Catalysed by ketol-acid reductoisomerase: ilvC.
(8) (R)-3-Hydroxy-3-methyl-2-oxopentanoate => (R)-2,3-Dihydroxy-3-methylpentanoate. (R)-2,3-Dihydroxy-3-methylpentanoate + NADP+ <=> (R)-3-Hydroxy-3-methyl-2-oxopentanoate + NADPH + H+ (R05068, EC 1.1.1.86). Catalysed by ketol-acid reductoisomerase: ilvC.
(9) (R)-2,3-Dihydroxy-3-methylpentanoate <=> (S)-3-Methyl-2-oxopentanoic acid. (R)-2,3-Dihydroxy-3-methylpentanoate <=> (S)-3-Methyl-2-oxopentanoic acid + H2O (R05070, EC 4.2.1.9). Catalysed by dihydroxy-acid dehydratase: ilvD.
(10) (S)-3-Methyl-2-oxopentanoic acid <=> L-Isoleucine. L-Isoleucine + 2-Oxoglutarate <=> (S)-3-Methyl-2-oxopentanoic acid + L-Glutamate (R02199, EC 2.6.1.42). Catalysed by branched-chain amino acid aminotransferase: GM661_11040.

## Histidine biosynthesis, PRPP => histidine (module M00026, complete in this genome)
(1) 5-Phospho-alpha-D-ribose 1-diphosphate <=> 1-(5-Phospho-D-ribosyl)-ATP. 1-(5-Phospho-D-ribosyl)-ATP + Diphosphate <=> ATP + 5-Phospho-alpha-D-ribose 1-diphosphate (R01071, EC 2.4.2.17). Catalysed by ATP phosphoribosyltransferase: GM661_14355; ATP phosphoribosyltransferase regulatory subunit: hisZ (GM661_14360).
(2) 1-(5-Phospho-D-ribosyl)-ATP <=> Phosphoribosyl-AMP. 1-(5-Phospho-D-ribosyl)-ATP + H2O <=> Phosphoribosyl-AMP + Diphosphate (R04035, EC 3.6.1.31). Catalysed by phosphoribosyl-AMP cyclohydrolase / phosphoribosyl-ATP pyrophosphohydrolase: GM661_14325.
(3) Phosphoribosyl-AMP <=> 5-(5-Phospho-D-ribosylaminoformimino)-1-(5-phosphoribosyl)-imidazole-4-carboxamide. Phosphoribosyl-AMP + H2O <=> 5-(5-Phospho-D-ribosylaminoformimino)-1-(5-phosphoribosyl)-imidazole-4-carboxamide (R04037, EC 3.5.4.19). Catalysed by phosphoribosyl-AMP cyclohydrolase / phosphoribosyl-ATP pyrophosphohydrolase: GM661_14325.
(4) 5-(5-Phospho-D-ribosylaminoformimino)-1-(5-phosphoribosyl)-imidazole-4-carboxamide <=> N-(5'-Phospho-D-1'-ribulosylformimino)-5-amino-1-(5''-phospho-D-ribosyl)-4-imidazolecarboxamide (R04640, EC 5.3.1.16). Catalysed by phosphoribosylformimino-5-aminoimidazole carboxamide ribotide isomerase: hisA (GM661_14335).
(5) N-(5'-Phospho-D-1'-ribulosylformimino)-5-amino-1-(5''-phospho-D-ribosyl)-4-imidazolecarboxamide <=> D-erythro-1-(Imidazol-4-yl)glycerol 3-phosphate. N-(5'-Phospho-D-1'-ribulosylformimino)-5-amino-1-(5''-phospho-D-ribosyl)-4-imidazolecarboxamide + L-Glutamine <=> D-erythro-1-(Imidazol-4-yl)glycerol 3-phosphate + 1-(5'-Phosphoribosyl)-5-amino-4-imidazolecarboxamide + L-Glutamate (R04558, EC 4.3.2.10). Catalysed by imidazole glycerol-phosphate synthase subunit HisF: hisF (GM661_14330); imidazole glycerol-phosphate synthase subunit HisH: hisH (GM661_14340).
(6) D-erythro-1-(Imidazol-4-yl)glycerol 3-phosphate <=> 3-(Imidazol-4-yl)-2-oxopropyl phosphate. D-erythro-1-(Imidazol-4-yl)glycerol 3-phosphate <=> 3-(Imidazol-4-yl)-2-oxopropyl phosphate + H2O (R03457, EC 4.2.1.19). Catalysed by imidazoleglycerol-phosphate dehydratase: hisB (GM661_14345).
(7) 3-(Imidazol-4-yl)-2-oxopropyl phosphate <=> L-Histidinol phosphate. L-Histidinol phosphate + 2-Oxoglutarate <=> 3-(Imidazol-4-yl)-2-oxopropyl phosphate + L-Glutamate (R03243, EC 2.6.1.9). Catalysed by histidinol-phosphate aminotransferase: GM661_08425, GM661_16265.
(8) L-Histidinol phosphate <=> L-Histidinol. L-Histidinol phosphate + H2O <=> L-Histidinol + Orthophosphate (R03013, EC 3.1.3.15). Catalysed by histidinol-phosphatase (PHP family): GM661_10040.
(9) L-Histidinol <=> L-Histidinal. L-Histidinol + NAD+ <=> L-Histidinal + NADH + H+ (R03012, EC 1.1.1.23). Catalysed by histidinol dehydrogenase: hisD (GM661_14350).
(10) L-Histidinal <=> L-Histidine. L-Histidinal + H2O + NAD+ <=> L-Histidine + NADH + H+ (R01163, EC 1.1.1.23). Catalysed by histidinol dehydrogenase: hisD.

## Glycolysis (Embden-Meyerhof pathway), glucose => pyruvate (module M00001, complete in this genome)
(1) alpha-D-Glucose <=> alpha-D-Glucose 6-phosphate. ATP + alpha-D-Glucose <=> ADP + alpha-D-Glucose 6-phosphate (R01786, EC 2.7.1.2). Catalysed by glucokinase: GM661_03100.
(2) alpha-D-Glucose 6-phosphate <=> D-Fructose 6-phosphate (R13199, EC 5.3.1.9). Catalysed by glucose-6-phosphate isomerase: GM661_01840.
(3) D-Fructose 6-phosphate <=> D-Fructose 1,6-bisphosphate. ATP + D-Fructose 6-phosphate <=> ADP + D-Fructose 1,6-bisphosphate (R00756, EC 2.7.1.11). Catalysed by 6-phosphofructokinase 1: pfkA (GM661_13965); ATP-dependent phosphofructokinase / diphosphate-dependent phosphofructokinase: GM661_11170, GM661_17145.
(4) D-Fructose 1,6-bisphosphate <=> Glycerone phosphate + D-Glyceraldehyde 3-phosphate (R01068, EC 4.1.2.13). Catalysed by fructose-bisphosphate aldolase, class II: GM661_02070, GM661_09420, GM661_17325, GM661_18265.
(5) Glycerone phosphate <=> D-Glyceraldehyde 3-phosphate. D-Glyceraldehyde 3-phosphate <=> Glycerone phosphate (R01015, EC 5.3.1.1). Catalysed by triosephosphate isomerase (TIM): GM661_03265.
(6) D-Glyceraldehyde 3-phosphate <=> 3-Phospho-D-glyceroyl phosphate. D-Glyceraldehyde 3-phosphate + Orthophosphate + NAD+ <=> 3-Phospho-D-glyceroyl phosphate + NADH + H+ (R01061, EC 1.2.1.12). Catalysed by glyceraldehyde 3-phosphate dehydrogenase (phosphorylating): gap (GM661_03255).
(7) 3-Phospho-D-glyceroyl phosphate <=> 3-Phospho-D-glycerate. ATP + 3-Phospho-D-glycerate <=> ADP + 3-Phospho-D-glyceroyl phosphate (R01512, EC 2.7.2.3). Catalysed by phosphoglycerate kinase: pgk (GM661_03260).
(8) 3-Phospho-D-glycerate <=> 2-Phospho-D-glycerate. 2-Phospho-D-glycerate <=> 3-Phospho-D-glycerate (R01518, EC 5.4.2.12). Catalysed by 2,3-bisphosphoglycerate-independent phosphoglycerate mutase: GM661_03270.
(9) 2-Phospho-D-glycerate <=> Phosphoenolpyruvate. 2-Phospho-D-glycerate <=> Phosphoenolpyruvate + H2O (R00658, EC 4.2.1.11). Catalysed by enolase 1/2/3: GM661_03275.
(10) Phosphoenolpyruvate <=> Pyruvate. ATP + Pyruvate <=> ADP + Phosphoenolpyruvate (R00200, EC 2.7.1.40). Catalysed by pyruvate kinase: pyk (GM661_13960).

## Lysine biosynthesis, DAP aminotransferase pathway, aspartate => lysine (module M00527, complete in this genome)
(1) L-Aspartate <=> 4-Phospho-L-aspartate. ATP + L-Aspartate <=> ADP + 4-Phospho-L-aspartate (R00480, EC 2.7.2.4). Catalysed by aspartate kinase: dapG (GM661_10485), GM661_10615.
(2) 4-Phospho-L-aspartate <=> L-Aspartate 4-semialdehyde. L-Aspartate 4-semialdehyde + Orthophosphate + NADP+ <=> 4-Phospho-L-aspartate + NADPH + H+ (R02291, EC 1.2.1.11). Catalysed by aspartate-semialdehyde dehydrogenase: asd (GM661_15170).
(3) L-Aspartate 4-semialdehyde <=> (2S,4S)-4-Hydroxy-2,3,4,5-tetrahydrodipicolinate. L-Aspartate 4-semialdehyde + Pyruvate <=> (2S,4S)-4-Hydroxy-2,3,4,5-tetrahydrodipicolinate + H2O (R10147, EC 4.3.3.7). Catalysed by 4-hydroxy-tetrahydrodipicolinate synthase: dapA (GM661_02110), dapA (GM661_10480), GM661_17490, dapA (GM661_18415).
(4) (2S,4S)-4-Hydroxy-2,3,4,5-tetrahydrodipicolinate <=> 2,3,4,5-Tetrahydrodipicolinate. 2,3,4,5-Tetrahydrodipicolinate + NAD+ + H2O <=> (2S,4S)-4-Hydroxy-2,3,4,5-tetrahydrodipicolinate + NADH + H+ (R04198, EC 1.17.1.8). Catalysed by 4-hydroxy-tetrahydrodipicolinate reductase: GM661_10500. Alternatively: 2,3,4,5-Tetrahydrodipicolinate + NADP+ + H2O <=> (2S,4S)-4-Hydroxy-2,3,4,5-tetrahydrodipicolinate + NADPH + H+ (R04199, EC 1.17.1.8). Catalysed by 4-hydroxy-tetrahydrodipicolinate reductase: GM661_10500.
(5) 2,3,4,5-Tetrahydrodipicolinate <=> LL-2,6-Diaminoheptanedioate. LL-2,6-Diaminoheptanedioate + 2-Oxoglutarate <=> 2,3,4,5-Tetrahydrodipicolinate + L-Glutamate + H2O (R07613, EC 2.6.1.83). Catalysed by LL-diaminopimelate aminotransferase: GM661_10055.
(6) LL-2,6-Diaminoheptanedioate <=> meso-2,6-Diaminoheptanedioate (R02735, EC 5.1.1.7). Catalysed by diaminopimelate epimerase: GM661_10060.
(7) meso-2,6-Diaminoheptanedioate <=> L-Lysine. meso-2,6-Diaminoheptanedioate <=> L-Lysine + CO2 (R00451, EC 4.1.1.20). Catalysed by diaminopimelate decarboxylase: lysA (GM661_03130).

## Gluconeogenesis, oxaloacetate => fructose-6P (module M00003, complete in this genome)
(1) Oxaloacetate <=> Phosphoenolpyruvate. ATP + Oxaloacetate <=> ADP + Phosphoenolpyruvate + CO2 (R00341, EC 4.1.1.49). Catalysed by phosphoenolpyruvate carboxykinase (ATP): GM661_13930.
(2) Phosphoenolpyruvate <=> 2-Phospho-D-glycerate. Reaction R00658 (GM661_03275), as in step 9 of module M00001.
(3) 2-Phospho-D-glycerate <=> 3-Phospho-D-glycerate. Reaction R01518 (GM661_03270), as in step 8 of module M00001.
(4) 3-Phospho-D-glycerate <=> 3-Phospho-D-glyceroyl phosphate. Reaction R01512 (pgk), as in step 7 of module M00001.
(5) 3-Phospho-D-glyceroyl phosphate <=> D-Glyceraldehyde 3-phosphate. Reaction R01061 (gap), as in step 6 of module M00001.
(6) D-Glyceraldehyde 3-phosphate <=> Glycerone phosphate. Reaction R01015 (GM661_03265), as in step 5 of module M00001.
(7) Glycerone phosphate + D-Glyceraldehyde 3-phosphate <=> D-Fructose 1,6-bisphosphate. Reaction R01068 (GM661_02070, GM661_09420, GM661_17325, GM661_18265), as in step 4 of module M00001.
(8) D-Fructose 1,6-bisphosphate <=> D-Fructose 6-phosphate. D-Fructose 1,6-bisphosphate + H2O <=> D-Fructose 6-phosphate + Orthophosphate (R00762, EC 3.1.3.11). Catalysed by fructose-1,6-bisphosphatase II: glpX (GM661_04130).

## Shikimate pathway, phosphoenolpyruvate + erythrose-4P => chorismate (module M00022, complete in this genome)
(1) Phosphoenolpyruvate + D-Erythrose 4-phosphate <=> 2-Dehydro-3-deoxy-D-arabino-heptonate 7-phosphate. Phosphoenolpyruvate + D-Erythrose 4-phosphate + H2O <=> 2-Dehydro-3-deoxy-D-arabino-heptonate 7-phosphate + Orthophosphate (R01826, EC 2.5.1.54). Catalysed by 3-deoxy-7-phosphoheptulonate synthase: aroF (GM661_00775), aroF (GM661_09640).
(2) 2-Dehydro-3-deoxy-D-arabino-heptonate 7-phosphate <=> 3-Dehydroquinate. 2-Dehydro-3-deoxy-D-arabino-heptonate 7-phosphate <=> 3-Dehydroquinate + Orthophosphate (R03083, EC 4.2.3.4). Catalysed by 3-dehydroquinate synthase: GM661_11465.
(3) 3-Dehydroquinate <=> 3-Dehydroshikimate. 3-Dehydroquinate <=> 3-Dehydroshikimate + H2O (R03084, EC 4.2.1.10). Catalysed by 3-dehydroquinate dehydratase II: aroQ (GM661_11460).
(4) 3-Dehydroshikimate <=> Shikimate. Shikimate + NADP+ <=> 3-Dehydroshikimate + NADPH + H+ (R02413, EC 1.1.1.25). Catalysed by shikimate dehydrogenase: GM661_11550.
(5) Shikimate <=> Shikimate 3-phosphate. ATP + Shikimate <=> ADP + Shikimate 3-phosphate (R02412, EC 2.7.1.71). Catalysed by shikimate kinase: GM661_11470.
(6) Shikimate 3-phosphate <=> 5-O-(1-Carboxyvinyl)-3-phosphoshikimate. Phosphoenolpyruvate + Shikimate 3-phosphate <=> Orthophosphate + 5-O-(1-Carboxyvinyl)-3-phosphoshikimate (R03460, EC 2.5.1.19). Catalysed by 3-phosphoshikimate 1-carboxyvinyltransferase: aroA (GM661_09650).
(7) 5-O-(1-Carboxyvinyl)-3-phosphoshikimate <=> Chorismate. 5-O-(1-Carboxyvinyl)-3-phosphoshikimate <=> Chorismate + Orthophosphate (R01714, EC 4.2.3.5). Catalysed by chorismate synthase: aroC (GM661_11475).

## UDP-MurNAc biosynthesis, Fru-6P => UDP-MurNAc (module M00995, complete in this genome)
(1) D-Fructose 6-phosphate <=> D-Glucosamine 6-phosphate. L-Glutamine + D-Fructose 6-phosphate <=> L-Glutamate + D-Glucosamine 6-phosphate (R00768, EC 2.6.1.16). Catalysed by glutamine---fructose-6-phosphate transaminase (isomerizing): glmS (GM661_15455).
(2) D-Glucosamine 6-phosphate <=> alpha-D-Glucosamine 1-phosphate. alpha-D-Glucosamine 1-phosphate <=> D-Glucosamine 6-phosphate (R02060, EC 5.4.2.10). Catalysed by phosphoglucosamine mutase: GM661_15460.
(3) alpha-D-Glucosamine 1-phosphate <=> N-Acetyl-alpha-D-glucosamine 1-phosphate. Acetyl-CoA + alpha-D-Glucosamine 1-phosphate <=> CoA + N-Acetyl-alpha-D-glucosamine 1-phosphate (R05332, EC 2.3.1.157). Catalysed by bifunctional UDP-N-acetylglucosamine pyrophosphorylase / glucosamine-1-phosphate N-acetyltransferase: glmU (GM661_16535).
(4) N-Acetyl-alpha-D-glucosamine 1-phosphate <=> UDP-N-acetyl-alpha-D-glucosamine. UTP + N-Acetyl-alpha-D-glucosamine 1-phosphate <=> Diphosphate + UDP-N-acetyl-alpha-D-glucosamine (R00416, EC 2.7.7.23). Catalysed by bifunctional UDP-N-acetylglucosamine pyrophosphorylase / glucosamine-1-phosphate N-acetyltransferase: glmU.
(5) UDP-N-acetyl-alpha-D-glucosamine <=> UDP-N-acetyl-3-(1-carboxyvinyl)-D-glucosamine. Phosphoenolpyruvate + UDP-N-acetyl-alpha-D-glucosamine <=> UDP-N-acetyl-3-(1-carboxyvinyl)-D-glucosamine + Orthophosphate (R00660, EC 2.5.1.7). Catalysed by UDP-N-acetylglucosamine 1-carboxyvinyltransferase: GM661_02240.
(6) UDP-N-acetyl-3-(1-carboxyvinyl)-D-glucosamine <=> UDP-N-acetylmuramate. UDP-N-acetylmuramate + NAD+ <=> UDP-N-acetyl-3-(1-carboxyvinyl)-D-glucosamine + NADH + H+ (R03191, EC 1.3.1.98). Catalysed by UDP-N-acetylmuramate dehydrogenase: murB (GM661_16935). Alternatively: UDP-N-acetylmuramate + NADP+ <=> UDP-N-acetyl-3-(1-carboxyvinyl)-D-glucosamine + NADPH + H+ (R03192, EC 1.3.1.98). Catalysed by UDP-N-acetylmuramate dehydrogenase: murB.

## Tryptophan biosynthesis, chorismate => tryptophan (module M00023, complete in this genome)
(1) Chorismate <=> Anthranilate. Chorismate + Ammonia <=> Anthranilate + Pyruvate + H2O (R00985, EC 4.1.3.27). Catalysed by anthranilate synthase component I: trpE (GM661_15210); anthranilate synthase component II: GM661_15205. Alternatively: Chorismate + L-Glutamine <=> Anthranilate + Pyruvate + L-Glutamate (R00986, EC 4.1.3.27). Catalysed by anthranilate synthase component I: trpE; anthranilate synthase component II: GM661_15205.
(2) Anthranilate <=> N-(5-Phospho-D-ribosyl)anthranilate. N-(5-Phospho-D-ribosyl)anthranilate + Diphosphate <=> Anthranilate + 5-Phospho-alpha-D-ribose 1-diphosphate (R01073, EC 2.4.2.18). Catalysed by anthranilate phosphoribosyltransferase: trpD (GM661_15200).
(3) N-(5-Phospho-D-ribosyl)anthranilate <=> 1-(2-Carboxyphenylamino)-1-deoxy-D-ribulose 5-phosphate (R03509, EC 5.3.1.24). Catalysed by phosphoribosylanthranilate isomerase: GM661_15190.
(4) 1-(2-Carboxyphenylamino)-1-deoxy-D-ribulose 5-phosphate <=> Indoleglycerol phosphate. 1-(2-Carboxyphenylamino)-1-deoxy-D-ribulose 5-phosphate <=> Indoleglycerol phosphate + CO2 + H2O (R03508, EC 4.1.1.48). Catalysed by indole-3-glycerol phosphate synthase: trpC (GM661_15195).
(5) Indoleglycerol phosphate <=> L-Tryptophan. L-Serine + Indoleglycerol phosphate <=> L-Tryptophan + D-Glyceraldehyde 3-phosphate + H2O (R02722, EC 4.2.1.20). Catalysed by tryptophan synthase alpha chain: GM661_04480, GM661_15185; tryptophan synthase beta chain: trpB (GM661_13890).

## Threonine biosynthesis, aspartate => homoserine => threonine (module M00018, complete in this genome)
(1) L-Aspartate <=> 4-Phospho-L-aspartate. Reaction R00480 (dapG, GM661_10615), as in step 1 of module M00527.
(2) 4-Phospho-L-aspartate <=> L-Aspartate 4-semialdehyde. Reaction R02291 (asd), as in step 2 of module M00527.
(3) L-Aspartate 4-semialdehyde <=> L-Homoserine. L-Homoserine + NAD+ <=> L-Aspartate 4-semialdehyde + NADH + H+ (R01773, EC 1.1.1.3). Catalysed by homoserine dehydrogenase: GM661_10620. Alternatively: L-Homoserine + NADP+ <=> L-Aspartate 4-semialdehyde + NADPH + H+ (R01775, EC 1.1.1.3). Catalysed by homoserine dehydrogenase: GM661_10620.
(4) L-Homoserine <=> O-Phospho-L-homoserine. ATP + L-Homoserine <=> ADP + O-Phospho-L-homoserine (R01771, EC 2.7.1.39). Catalysed by homoserine kinase: GM661_10625.
(5) O-Phospho-L-homoserine <=> L-Threonine. O-Phospho-L-homoserine + H2O <=> L-Threonine + Orthophosphate (R01466, EC 4.2.3.1). Catalysed by threonine synthase: GM661_06415.

## Glucuronate degradation, glucuronate => pyruvate + glyceraldehyde-3P (module M00061, complete in this genome)
(1) D-Glucuronate <=> D-Fructuronate (R01482, EC 5.3.1.12). Catalysed by glucuronate isomerase: uxaC (GM661_04005), uxaC (GM661_04640).
(2) D-Fructuronate <=> D-Mannonate. D-Mannonate + NAD+ <=> D-Fructuronate + NADH + H+ (R02454, EC 1.1.1.57). Catalysed by fructuronate reductase: GM661_17355.
(3) D-Mannonate <=> 2-Dehydro-3-deoxy-D-gluconate. D-Mannonate <=> 2-Dehydro-3-deoxy-D-gluconate + H2O (R05606, EC 4.2.1.8). Catalysed by mannonate dehydratase: uxuA (GM661_01330), uxuA (GM661_17360); mannonate dehydratase: GM661_01290.
(4) 2-Dehydro-3-deoxy-D-gluconate <=> 2-Dehydro-3-deoxy-6-phospho-D-gluconate. ATP + 2-Dehydro-3-deoxy-D-gluconate <=> ADP + 2-Dehydro-3-deoxy-6-phospho-D-gluconate (R01541, EC 2.7.1.45). Catalysed by 2-dehydro-3-deoxygluconokinase: GM661_01665, GM661_04735.
(5) 2-Dehydro-3-deoxy-6-phospho-D-gluconate <=> Pyruvate + D-Glyceraldehyde 3-phosphate. 2-Dehydro-3-deoxy-6-phospho-D-gluconate <=> D-Glyceraldehyde 3-phosphate + Pyruvate (R05605, EC 4.1.2.14). Catalysed by 2-dehydro-3-deoxyphosphogluconate aldolase / (4S)-4-hydroxy-2-oxoglutarate aldolase: eda (GM661_04730).

## Citrate cycle, first carbon oxidation, oxaloacetate => 2-oxoglutarate (module M00010, complete in this genome)
(1) Oxaloacetate + Acetyl-CoA <=> Citrate. Citrate + CoA <=> Acetyl-CoA + H2O + Oxaloacetate (R00351, EC 2.3.3.1). Catalysed by citrate synthase: GM661_09190, GM661_11030.
(2) Citrate <=> Isocitrate. Citrate <=> cis-Aconitate + H2O (R01325, EC 4.2.1.3). Catalysed by aconitate hydratase 2 / 2-methylisocitrate dehydratase: GM661_06935. Then: Isocitrate <=> cis-Aconitate + H2O (R01900, EC 4.2.1.3). Catalysed by aconitate hydratase 2 / 2-methylisocitrate dehydratase: GM661_06935. Alternatively: Citrate <=> Isocitrate (R01324, EC 4.2.1.3). Catalysed by aconitate hydratase 2 / 2-methylisocitrate dehydratase: GM661_06935.
(3) Isocitrate <=> 2-Oxoglutarate. Isocitrate + NAD+ <=> 2-Oxoglutarate + CO2 + NADH + H+ (R00709, EC 1.1.1.41). Catalysed by isocitrate dehydrogenase (NAD+): GM661_09135.

## Pentose phosphate pathway, non-oxidative phase, fructose-6P => ribose-5P (module M00007, complete in this genome)
(1) D-Fructose 6-phosphate + D-Glyceraldehyde 3-phosphate <=> D-Erythrose 4-phosphate + D-Xylulose 5-phosphate (R01067, EC 2.2.1.1). Catalysed by transketolase: tkt (GM661_04225), GM661_04555, GM661_04560, GM661_04615, GM661_04620, GM661_06400, GM661_06405, GM661_12310, GM661_12315, GM661_15965, GM661_15970, GM661_16595, GM661_16600, GM661_18230, GM661_18235.
(2) D-Erythrose 4-phosphate + D-Fructose 6-phosphate <=> Sedoheptulose 7-phosphate + D-Glyceraldehyde 3-phosphate. Sedoheptulose 7-phosphate + D-Glyceraldehyde 3-phosphate <=> D-Erythrose 4-phosphate + D-Fructose 6-phosphate (R08575, EC 2.2.1.2). Catalysed by transaldolase: fsa (GM661_16855).
(3) Sedoheptulose 7-phosphate + D-Glyceraldehyde 3-phosphate <=> D-Ribose 5-phosphate + D-Xylulose 5-phosphate (R01641, EC 2.2.1.1). Catalysed by transketolase: tkt, GM661_04555, GM661_04560, GM661_04615, GM661_04620, GM661_06400, GM661_06405, GM661_12310, GM661_12315, GM661_15965, GM661_15970, GM661_16595, GM661_16600, GM661_18230, GM661_18235.
(4) D-Xylulose 5-phosphate <=> D-Ribulose 5-phosphate. D-Ribulose 5-phosphate <=> D-Xylulose 5-phosphate (R01529, EC 5.1.3.1). Catalysed by ribulose-phosphate 3-epimerase: rpe (GM661_03235), GM661_09285.
(5) D-Ribulose 5-phosphate <=> D-Ribose 5-phosphate. D-Ribose 5-phosphate <=> D-Ribulose 5-phosphate (R01056, EC 5.3.1.6). Catalysed by ribose 5-phosphate isomerase B: rpiB (GM661_01265), rpiB (GM661_02165), GM661_03195, rpiB (GM661_17135).

## Coenzyme A biosynthesis, pantothenate => CoA (module M00120, complete in this genome)
(1) Pantothenate <=> D-4'-Phosphopantothenate. ATP + Pantothenate <=> ADP + D-4'-Phosphopantothenate (R03018, EC 2.7.1.33). Catalysed by type III pantothenate kinase: GM661_16030.
